Vitamins and Cofactor Biosynthesis in an organism or community that the file does not name
Subsystem of GCF_001423985 (apachecolab/GEM-Generation-Pipeline), a genome-scale metabolic model of an organism or community that the file does not name. It holds 3 reactions and 2 genes.
The model file names no subsystems; reactions are grouped by the subsystem or pathway that their identifiers have in BiGG, VMH, KEGG or MetaCyc, so a group may be only a fragment of its pathway.

1. Acyl Carrier Protein Synthase, EC 3.6.1.-
   CoA + H2O => 2 H+ + Pantetheine 4'-phosphate + Adenosine 3',5'-bisphosphate  (cytosol)
   Genes: WP_056073012.1
   KEGG R10747; MetaNetX MNXR95402

2. Hydroxymethylpyrimidine kinase (CTP)
   4-Amino-5-hydroxymethyl-2-methylpyrimidine + CTP => 4-Amino-2-methyl-5-phosphomethylpyrimidine + CDP + H+  (cytosol)
   MetaNetX MNXR143165

3. Phosphopantothenate-cysteine ligase, EC 6.3.2.5
   D-4'-Phosphopantothenate + CTP + L-Cysteine => N-((R)-4-Phosphopantothenoyl)-L-cysteine + CDP + H+ + Phosphate  (cytosol)
   Genes: WP_056065817.1
   MetaNetX MNXR103118

Genes: WP_056073012.1, WP_056065817.1